Miscellaneous in Enterococcus faecium 1141733
Subsystem of AGORA2 Enterococcus faecium 1141733, a genome-scale metabolic model of Enterococcus faecium 1141733, version 2.01. It holds 11 reactions and 18 genes.

reaction | equation | compartment | EC | gene rule | PMID
AMDH: Amide hydrolase | Amide + Water ⇌ R total + Ammonium | cytosol | - | EFSG_RS07595 or (WP_002287105.1 or EFSG_RS08815) | -
GLYALDPP: D-Glyceraldehyde 3-phosphate phosphatase | L-arginine + Glyceraldehyde 3-phosphate ⇌ proton + L-N2-(2-Carboxyethyl)arginine + hydrogenphosphate | cytosol | - | WP_002290334.1 or WP_002308580.1 or EFSG_RS15605 or EFSG_RS07685 | -
H2CO3D: Carboxylic Acid Dissociation | Carbon dioxide + Water ⇌ proton + Bicarbonate | cytosol | 4.2.1.1 | WP_002309300.1 | -
OHNADOR: alcohol:NAD+ oxidoreductase | 2-Hydroxymethylnaphthalene + Nicotinamide adenine dinucleotide ⇌ 2-Naphthaldehyde + proton + Nicotinamide adenine dinucleotide - reduced | cytosol | - | WP_002309750.1 or WP_002292500.1 or EFSG_RS15065 or EFSG_RS12945 | -
OHOR: alcohol:NAD+ oxidoreductase | 1-Hydroxymethylnaphthalene + Nicotinamide adenine dinucleotide ⇌ 1-Naphthaldehyde + proton + Nicotinamide adenine dinucleotide - reduced | cytosol | - | EFSG_RS12945 or EFSG_RS15065 or WP_002292500.1 or WP_002309750.1 | -
POHNADOR: primary_alcohol:NAD+ oxidoreductase | Primary alcohol + Nicotinamide adenine dinucleotide ⇌ Aldehyde + proton + Nicotinamide adenine dinucleotide - reduced | cytosol | - | EFSG_RS15065 or EFSG_RS12945 or WP_002292500.1 or WP_002309750.1 | -
PPH: [Acetyl-CoA carboxylase] phosphate phosphohydrolase | [Acetyl-CoA carboxylase] phosphate + Water ⇌ [Acetyl-CoA carboxylase] + proton + hydrogenphosphate | cytosol | - | WP_002309785.1 | -
PRDX: Peroxidase (Multiple Substrates) | Hydrogen peroxide + methanol → formaldehyde + 2 Water | cytosol | 1.11.1.21, 1.11.1.6, 1.11.1.7 | EFSG_RS06315 or EFSG_RS18840 | -
SOHOR: Secondary_alcohol:NAD+ oxidoreductase | Secondary alcohol + Nicotinamide adenine dinucleotide ⇌ proton + Ketone + Nicotinamide adenine dinucleotide - reduced | cytosol | - | EFSG_RS12945 or EFSG_RS15065 or WP_002292500.1 or WP_002309750.1 | -
r0610: CTP:D-Tagatose 6-Phosphate 1-Phosphotransferase | D-tagatofuranose 6-phosphate(2-) + CTP ⇌ D-tagatofuranose 1,6-bisphosphate(4-) + CDP + proton | cytosol | - | EFSG_RS18385 or EFSG_RS06815 or EFSG_RS12835 | -
r0611: ITP:D-Tagatose 6-Phosphate 1-Phosphotransferase | D-tagatofuranose 6-phosphate(2-) + ITP(3-) ⇌ D-tagatofuranose 1,6-bisphosphate(4-) + proton + IDP(3-) | cytosol | - | EFSG_RS06815 or EFSG_RS18385 or EFSG_RS12835 | -

Genes: EFSG_RS07595, WP_002287105.1, EFSG_RS08815, WP_002290334.1, WP_002308580.1, EFSG_RS15605, EFSG_RS07685, WP_002309300.1, WP_002309750.1, WP_002292500.1, EFSG_RS15065, EFSG_RS12945, WP_002309785.1, EFSG_RS06315, EFSG_RS18840, EFSG_RS18385, EFSG_RS06815, EFSG_RS12835